# Metabolic pathways - Clavibacter michiganensis subsp. insidiosus (part 2 of 6)
KEGG pathway cmh01100
Organism: Clavibacter michiganensis subsp. insidiosus (Prokaryotes > Bacteria > Actinomycetota > Clavibacter)
Derived from the reference map by orthology, which does not show that the pathway is active here.

Ornithine-ammonia cycle (module M00978, complete in this genome):
4) L-Citrulline <=> N-(L-Arginino)succinate. ATP + L-Citrulline + L-Aspartate <=> AMP + Diphosphate + N-(L-Arginino)succinate (R01954, EC 6.3.4.5). Catalysed by argininosuccinate synthase: VO01_09220.
5) N-(L-Arginino)succinate <=> L-Arginine. N-(L-Arginino)succinate <=> Fumarate + L-Arginine (R01086, EC 4.3.2.1). Catalysed by argininosuccinate lyase: VO01_09215.
6) L-Arginine <=> CO2 + Ammonia. L-Arginine + 2 H2O <=> L-Ornithine + CO2 + 2 Ammonia (R13308, EC 3.5.3.27). Catalysed by arginine dihydrolase: VO01_02915.

Ornithine biosynthesis, glutamate => ornithine (module M00028, complete in this genome):
1) L-Glutamate <=> N-Acetyl-L-glutamate. Acetyl-CoA + L-Glutamate <=> CoA + N-Acetyl-L-glutamate (R00259, EC 2.3.1.1). Catalysed by amino-acid N-acetyltransferase: VO01_14235; glutamate N-acetyltransferase / amino-acid N-acetyltransferase: VO01_09240; N-acetylglutamate synthase: VO01_01455.
2) N-Acetyl-L-glutamate <=> N-Acetyl-L-glutamate 5-phosphate. ATP + N-Acetyl-L-glutamate <=> ADP + N-Acetyl-L-glutamate 5-phosphate (R02649, EC 2.7.2.8). Catalysed by acetylglutamate kinase: VO01_09235.
3) N-Acetyl-L-glutamate 5-phosphate <=> N-Acetyl-L-glutamate 5-semialdehyde. N-Acetyl-L-glutamate 5-semialdehyde + Orthophosphate + NADP+ <=> N-Acetyl-L-glutamate 5-phosphate + NADPH + H+ (R03443, EC 1.2.1.38). Catalysed by N-acetyl-gamma-glutamyl-phosphate reductase: VO01_09245.
4) N-Acetyl-L-glutamate 5-semialdehyde <=> N-Acetylornithine. N-Acetylornithine + 2-Oxoglutarate <=> N-Acetyl-L-glutamate 5-semialdehyde + L-Glutamate (R02283, EC 2.6.1.11). Catalysed by acetylornithine/N-succinyldiaminopimelate aminotransferase: VO01_09230.
5) N-Acetylornithine <=> L-Ornithine. N-Acetylornithine + L-Glutamate <=> L-Ornithine + N-Acetyl-L-glutamate (R02282, EC 2.3.1.35). Catalysed by glutamate N-acetyltransferase / amino-acid N-acetyltransferase: VO01_09240.

Guanine ribonucleotide biosynthesis, IMP => GDP,GTP (module M00050, complete in this genome):
1) IMP <=> Xanthosine 5'-phosphate. IMP + NAD+ + H2O <=> Xanthosine 5'-phosphate + NADH + H+ (R01130, EC 1.1.1.205). Catalysed by IMP dehydrogenase: VO01_13165, VO01_13175.
2) Xanthosine 5'-phosphate <=> GMP. ATP + Xanthosine 5'-phosphate + Ammonia <=> AMP + Diphosphate + GMP (R01230, EC 6.3.5.2). Catalysed by GMP synthase (glutamine-hydrolysing): guaA (VO01_13140). Alternatively: ATP + Xanthosine 5'-phosphate + L-Glutamine + H2O <=> AMP + Diphosphate + GMP + L-Glutamate (R01231, EC 6.3.5.2). Catalysed by GMP synthase (glutamine-hydrolysing): guaA.
3) GMP <=> GDP. ATP + GMP <=> ADP + GDP (R00332, EC 2.7.4.8). Catalysed by guanylate kinase: VO01_08140.
4) GDP <=> GTP. ATP + GDP <=> ADP + GTP (R00330, EC 2.7.4.6). Catalysed by nucleoside-diphosphate kinase: VO01_06550.

Pyrimidine ribonucleotide biosynthesis, UMP => UDP/UTP,CDP/CTP (module M00052, complete in this genome):
1) UMP <=> UDP. ATP + UMP <=> ADP + UDP (R00158, EC 2.7.4.22). Catalysed by uridylate kinase: pyrH (VO01_06025).
2) UDP <=> UTP. ATP + UDP <=> ADP + UTP (R00156, EC 2.7.4.6). Catalysed by nucleoside-diphosphate kinase: VO01_06550.
3) UTP <=> CTP. ATP + UTP + Ammonia <=> ADP + Orthophosphate + CTP (R00571, EC 6.3.4.2). Catalysed by CTP synthase: VO01_09150. Alternatively: ATP + UTP + L-Glutamine + H2O <=> ADP + Orthophosphate + CTP + L-Glutamate (R00573, EC 6.3.4.2). Catalysed by CTP synthase: VO01_09150.
4) CTP <=> CDP. ATP + CDP <=> ADP + CTP (R00570, EC 2.7.4.6). Catalysed by nucleoside-diphosphate kinase: VO01_06550.

Pantothenate biosynthesis, valine/L-aspartate => pantothenate (module M00119, complete in this genome):
1) L-Valine <=> 3-Methyl-2-oxobutanoic acid. Reaction R01214 (VO01_04390), as in step 5 of module M00019.
2) 3-Methyl-2-oxobutanoic acid <=> 2-Dehydropantoate. 5,10-Methylenetetrahydrofolate + 3-Methyl-2-oxobutanoic acid + H2O <=> Tetrahydrofolate + 2-Dehydropantoate (R01226, EC 2.1.2.11). Catalysed by 3-methyl-2-oxobutanoate hydroxymethyltransferase: VO01_07310.
3) 2-Dehydropantoate <=> (R)-Pantoate. (R)-Pantoate + NADP+ <=> 2-Dehydropantoate + NADPH + H+ (R02472, EC 1.1.1.169). Catalysed by 2-dehydropantoate 2-reductase: VO01_09975.
4) New starting compound: L-Aspartate <=> beta-Alanine. L-Aspartate <=> beta-Alanine + CO2 (R00489, EC 4.1.1.11). Catalysed by aspartate 1-decarboxylase: VO01_02450.
5) (R)-Pantoate + beta-Alanine <=> Pantothenate. ATP + (R)-Pantoate + beta-Alanine <=> AMP + Diphosphate + Pantothenate (R02473, EC 6.3.2.1). Catalysed by pantoate--beta-alanine ligase: VO01_12050.

Coenzyme A biosynthesis, pantothenate => CoA (module M00120, complete in this genome):
1) Pantothenate <=> D-4'-Phosphopantothenate. ATP + Pantothenate <=> ADP + D-4'-Phosphopantothenate (R03018, EC 2.7.1.33). Catalysed by type I pantothenate kinase: VO01_13255.
2) D-4'-Phosphopantothenate <=> (R)-4'-Phosphopantothenoyl-L-cysteine. CTP + D-4'-Phosphopantothenate + L-Cysteine <=> CMP + Diphosphate + (R)-4'-Phosphopantothenoyl-L-cysteine (R04231, EC 6.3.2.5). Catalysed by phosphopantothenoylcysteine decarboxylase / phosphopantothenate---cysteine ligase: VO01_08130.
3) (R)-4'-Phosphopantothenoyl-L-cysteine <=> Pantetheine 4'-phosphate. (R)-4'-Phosphopantothenoyl-L-cysteine <=> Pantetheine 4'-phosphate + CO2 (R03269, EC 4.1.1.36). Catalysed by phosphopantothenoylcysteine decarboxylase / phosphopantothenate---cysteine ligase: VO01_08130.
4) Pantetheine 4'-phosphate <=> Dephospho-CoA. ATP + Pantetheine 4'-phosphate <=> Diphosphate + Dephospho-CoA (R03035, EC 2.7.7.3). Catalysed by pantetheine-phosphate adenylyltransferase: VO01_05730.
5) Dephospho-CoA <=> CoA. ATP + Dephospho-CoA <=> ADP + CoA (R00130, EC 2.7.1.24). Catalysed by dephospho-CoA kinase: VO01_07990.

Adenine ribonucleotide biosynthesis, IMP => ADP,ATP (module M00049, complete in this genome):
1) IMP <=> N6-(1,2-Dicarboxyethyl)-AMP. GTP + IMP + L-Aspartate <=> GDP + Orthophosphate + N6-(1,2-Dicarboxyethyl)-AMP (R01135, EC 6.3.4.4). Catalysed by adenylosuccinate synthase: VO01_03160.
2) N6-(1,2-Dicarboxyethyl)-AMP <=> AMP. N6-(1,2-Dicarboxyethyl)-AMP <=> Fumarate + AMP (R01083, EC 4.3.2.2). Catalysed by adenylosuccinate lyase: VO01_15200.
3) AMP <=> ADP. ATP + AMP <=> 2 ADP (R00127, EC 2.7.4.3). Catalysed by adenylate kinase: VO01_13370.
4) ADP <=> ATP. ATP + NDP <=> ADP + Nucleoside triphosphate (R00331, EC 2.7.4.6). Catalysed by nucleoside-diphosphate kinase: VO01_06550.

Formaldehyde assimilation, ribulose monophosphate pathway (module M00345, complete in this genome):
1) D-Ribulose 5-phosphate + Formaldehyde <=> D-arabino-Hex-3-ulose 6-phosphate (R05338, EC 4.1.2.43). Catalysed by 3-hexulose-6-phosphate synthase: VO01_04530.
2) D-arabino-Hex-3-ulose 6-phosphate <=> D-Fructose 6-phosphate (R05339, EC 5.3.1.27). Catalysed by 6-phospho-3-hexuloisomerase: VO01_04535.
3) D-Fructose 6-phosphate <=> D-Fructose 1,6-bisphosphate. Reaction R00756 (VO01_02775), as in step 3 of module M00001.
4) D-Fructose 1,6-bisphosphate <=> D-Glyceraldehyde 3-phosphate. Reaction R01068 (VO01_10330), as in step 4 of module M00001.

UDP-Glc biosynthesis, Glc => UDP-Glc (module M00549, complete in this genome):
1) alpha-D-Glucose <=> alpha-D-Glucose 6-phosphate. Reaction R01786 (VO01_09940, VO01_08660), as in step 1 of module M00001. Alternatively: Reaction R02189 (VO01_07300, VO01_15220), as in step 1 of module M00001.
2) alpha-D-Glucose 6-phosphate <=> D-Glucose 1-phosphate. D-Glucose 1-phosphate <=> alpha-D-Glucose 6-phosphate (R00959, EC 5.4.2.2). Catalysed by phosphoglucomutase: VO01_02335.
3) D-Glucose 1-phosphate <=> UDP-glucose. UTP + D-Glucose 1-phosphate <=> Diphosphate + UDP-glucose (R00289, EC 2.7.7.9). Catalysed by UTP--glucose-1-phosphate uridylyltransferase: VO01_11390.

Betaine biosynthesis, choline => betaine (module M00555, complete in this genome):
1) Choline <=> Betaine aldehyde. Choline + Oxygen <=> Betaine aldehyde + Hydrogen peroxide (R01022, EC 1.1.3.17). Catalysed by choline oxidase: VO01_09045.
2) Betaine aldehyde <=> Betaine. Betaine aldehyde + NAD+ + H2O <=> Betaine + NADH + 2 H+ (R02565, EC 1.2.1.8). Catalysed by betaine-aldehyde dehydrogenase: VO01_09050. Alternatively: Betaine aldehyde + NADP+ + H2O <=> Betaine + NADPH + 2 H+ (R02566, EC 1.2.1.8). Catalysed by betaine-aldehyde dehydrogenase: VO01_09050. Alternatively: Betaine aldehyde + Oxygen + H2O <=> Betaine + Hydrogen peroxide (R08211, EC 1.1.3.17). Catalysed by choline oxidase: VO01_09045.

Glycine cleavage system (module M00621, complete in this genome):
1) Glycine + Lipoylprotein <=> [Protein]-S8-aminomethyldihydrolipoyllysine + CO2 (R03425, EC 1.4.4.2). Catalysed by glycine cleavage system P protein (glycine dehydrogenase): VO01_10195.
2) [Protein]-S8-aminomethyldihydrolipoyllysine + Tetrahydrofolate <=> Dihydrolipoylprotein + 5,10-Methylenetetrahydrofolate + Ammonia (R04125, EC 2.1.2.10). Catalysed by glycine cleavage system T protein (aminomethyltransferase): VO01_10205.
3) Dihydrolipoylprotein <=> Lipoylprotein. Dihydrolipoylprotein + NAD+ <=> Lipoylprotein + NADH + H+ (R03815, EC 1.8.1.4). Catalysed by dihydrolipoyl dehydrogenase: VO01_07355.
4) From the substrate of step 2: Glycine + Tetrahydrofolate <=> Ammonia + 5,10-Methylenetetrahydrofolate. Glycine + Tetrahydrofolate + NAD+ <=> 5,10-Methylenetetrahydrofolate + Ammonia + CO2 + NADH + H+ (R01221, EC 1.4.1.27). Catalysed by glycine cleavage system P protein (glycine dehydrogenase): VO01_10195; dihydrolipoyl dehydrogenase: VO01_07355; glycine cleavage system T protein (aminomethyltransferase): VO01_10205; glycine cleavage system H protein: VO01_10200.

Galactose degradation, Leloir pathway, galactose => alpha-D-glucose-1P (module M00632, complete in this genome):
1) D-Galactose <=> alpha-D-Galactose (R10619, EC 5.1.3.3). Catalysed by aldose 1-epimerase: VO01_02805, VO01_12920.
2) alpha-D-Galactose <=> alpha-D-Galactose 1-phosphate. ATP + alpha-D-Galactose <=> ADP + alpha-D-Galactose 1-phosphate (R01092, EC 2.7.1.6). Catalysed by galactokinase: VO01_12935.
3) alpha-D-Galactose 1-phosphate + UDP-glucose <=> UDP-alpha-D-galactose + D-Glucose 1-phosphate. UDP-glucose + alpha-D-Galactose 1-phosphate <=> D-Glucose 1-phosphate + UDP-alpha-D-galactose (R00955, EC 2.7.7.12). Catalysed by UDPglucose--hexose-1-phosphate uridylyltransferase: VO01_12930.
4) UDP-alpha-D-galactose <=> UDP-glucose. UDP-glucose <=> UDP-alpha-D-galactose (R00291, EC 5.1.3.2). Catalysed by UDP-glucose 4-epimerase: VO01_02935, VO01_03935, VO01_04005, VO01_05285.

Leucine biosynthesis, 2-oxoisovalerate => 2-oxoisocaproate (module M00432, complete in this genome):
1) 3-Methyl-2-oxobutanoic acid + Acetyl-CoA <=> alpha-Isopropylmalate. alpha-Isopropylmalate + CoA <=> Acetyl-CoA + 3-Methyl-2-oxobutanoic acid + H2O (R01213, EC 2.3.3.13). Catalysed by 2-isopropylmalate synthase: VO01_07005.
2) alpha-Isopropylmalate => (2R,3S)-3-Isopropylmalate. alpha-Isopropylmalate <=> 2-Isopropylmaleate + H2O (R03968, EC 4.2.1.33). Catalysed by 3-isopropylmalate/(R)-2-methylmalate dehydratase large subunit: VO01_05660; 3-isopropylmalate/(R)-2-methylmalate dehydratase small subunit: VO01_05665. Then: (2R,3S)-3-Isopropylmalate <=> 2-Isopropylmaleate + H2O (R04001, EC 4.2.1.33). Catalysed by 3-isopropylmalate/(R)-2-methylmalate dehydratase large subunit: VO01_05660; 3-isopropylmalate/(R)-2-methylmalate dehydratase small subunit: VO01_05665.
3) (2R,3S)-3-Isopropylmalate <=> 4-Methyl-2-oxopentanoate. (2R,3S)-3-Isopropylmalate + NAD+ <=> (2S)-2-Isopropyl-3-oxosuccinate + NADH + H+ (R04426, EC 1.1.1.85). Catalysed by 3-isopropylmalate dehydrogenase: VO01_04385. Then: 4-Methyl-2-oxopentanoate + CO2 <=> (2S)-2-Isopropyl-3-oxosuccinate (R01652). Non-enzymatic.

dTDP-L-Rha biosynthesis, Glc-1P => dTDP-L-Rha (module M00793, complete in this genome):
1) D-Glucose 1-phosphate <=> dTDP-glucose. dTTP + D-Glucose 1-phosphate <=> Diphosphate + dTDP-glucose (R02328, EC 2.7.7.24). Catalysed by glucose-1-phosphate thymidylyltransferase: VO01_03930.
2) dTDP-glucose <=> dTDP-4-oxo-6-deoxy-D-glucose. dTDP-glucose <=> dTDP-4-oxo-6-deoxy-D-glucose + H2O (R06513, EC 4.2.1.46). Catalysed by dTDP-glucose 4,6-dehydratase: VO01_03915.
3) dTDP-4-oxo-6-deoxy-D-glucose <=> dTDP-4-dehydro-beta-L-rhamnose (R06514, EC 5.1.3.13). Catalysed by dTDP-4-dehydrorhamnose 3,5-epimerase: VO01_03925.
4) dTDP-4-dehydro-beta-L-rhamnose <=> dTDP-L-rhamnose. dTDP-L-rhamnose + NADP+ <=> dTDP-4-dehydro-beta-L-rhamnose + NADPH + H+ (R02777, EC 1.1.1.133). Catalysed by dTDP-4-dehydrorhamnose reductase: VO01_03910.

Lipoic acid biosynthesis, plants and bacteria, octanoyl-ACP => dihydrolipoyl-E2/H (module M00881, complete in this genome):
1) Octanoyl-[acp] <=> [Lipoyl-carrier protein E2]-N6-octanoyl-L-lysine. Octanoyl-[acp] + Lipoyl-carrier protein E2 <=> [Lipoyl-carrier protein E2]-N6-octanoyl-L-lysine + Acyl-carrier protein (R12427, EC 2.3.1.181). Catalysed by lipoyl(octanoyl) transferase: VO01_04970.
2) [Lipoyl-carrier protein E2]-N6-octanoyl-L-lysine <=> Enzyme N6-(dihydrolipoyl)lysine. [Lipoyl-carrier protein E2]-N6-octanoyl-L-lysine + [Fe-S] cluster scaffold protein carrying a [4Fe-4S]2+ cluster + 2 S-Adenosyl-L-methionine + 2 Reduced [2Fe-2S] ferredoxin + 8 H+ <=> Enzyme N6-(dihydrolipoyl)lysine + [Fe-S] cluster scaffold protein + 2 Hydrogen sulfide + 4 Fe2+ + 2 L-Methionine + 2 5'-Deoxyadenosine + 2 Oxidized [2Fe-2S] ferredoxin (R12423, EC 2.8.1.8). Catalysed by lipoyl synthase: VO01_04965.
3) From the substrate of step 1: Octanoyl-[acp] <=> [Glycine cleavage system H]-N6-octanoyl-L-lysine. Octanoyl-[acp] + Glycine cleavage system H <=> [Glycine cleavage system H]-N6-octanoyl-L-lysine + Acyl-carrier protein (R12428, EC 2.3.1.181). Catalysed by lipoyl(octanoyl) transferase: VO01_04970.
4) [Glycine cleavage system H]-N6-octanoyl-L-lysine <=> Dihydrolipoylprotein. [Glycine cleavage system H]-N6-octanoyl-L-lysine + [Fe-S] cluster scaffold protein carrying a [4Fe-4S]2+ cluster + 2 S-Adenosyl-L-methionine + 2 Reduced [2Fe-2S] ferredoxin + 8 H+ <=> Dihydrolipoylprotein + [Fe-S] cluster scaffold protein + 2 Hydrogen sulfide + 4 Fe2+ + 2 L-Methionine + 2 5'-Deoxyadenosine + 2 Oxidized [2Fe-2S] ferredoxin (R12424, EC 2.8.1.8). Catalysed by lipoyl synthase: VO01_04965.

Thiamine salvage pathway, HMP/HET => TMP (module M00899, complete in this genome):
1) 5-(2-Hydroxyethyl)-4-methylthiazole <=> 4-Methyl-5-(2-phosphooxyethyl)thiazole. ATP + 5-(2-Hydroxyethyl)-4-methylthiazole <=> ADP + 4-Methyl-5-(2-phosphooxyethyl)thiazole (R04448, EC 2.7.1.50). Catalysed by hydroxyethylthiazole kinase: VO01_09830.
2) New starting compound: 4-Amino-5-hydroxymethyl-2-methylpyrimidine <=> 4-Amino-2-methyl-5-(phosphooxymethyl)pyrimidine. ATP + 4-Amino-5-hydroxymethyl-2-methylpyrimidine <=> ADP + 4-Amino-2-methyl-5-(phosphooxymethyl)pyrimidine (R03471, EC 2.7.1.49). Catalysed by hydroxymethylpyrimidine kinase / phosphomethylpyrimidine kinase / thiamine-phosphate diphosphorylase: VO01_09835.
3) 4-Amino-2-methyl-5-(phosphooxymethyl)pyrimidine <=> 4-Amino-5-hydroxymethyl-2-methylpyrimidine diphosphate. ATP + 4-Amino-2-methyl-5-(phosphooxymethyl)pyrimidine <=> ADP + 4-Amino-5-hydroxymethyl-2-methylpyrimidine diphosphate (R04509, EC 2.7.4.7). Catalysed by hydroxymethylpyrimidine kinase / phosphomethylpyrimidine kinase / thiamine-phosphate diphosphorylase: VO01_09835.
4) 4-Amino-5-hydroxymethyl-2-methylpyrimidine diphosphate + 4-Methyl-5-(2-phosphooxyethyl)thiazole <=> Thiamin monophosphate. 4-Amino-5-hydroxymethyl-2-methylpyrimidine diphosphate + 4-Methyl-5-(2-phosphooxyethyl)thiazole <=> Diphosphate + Thiamin monophosphate (R03223, EC 2.5.1.3). Catalysed by hydroxymethylpyrimidine kinase / phosphomethylpyrimidine kinase / thiamine-phosphate diphosphorylase: VO01_09835.

Serine biosynthesis, glycerate-3P => serine (module M00020, complete in this genome):
1) 3-Phospho-D-glycerate <=> 3-Phosphonooxypyruvate. 3-Phospho-D-glycerate + NAD+ <=> 3-Phosphonooxypyruvate + NADH + H+ (R01513, EC 1.1.1.95). Catalysed by D-3-phosphoglycerate dehydrogenase / 2-oxoglutarate reductase: VO01_04365.
2) 3-Phosphonooxypyruvate <=> O-Phospho-L-serine. O-Phospho-L-serine + 2-Oxoglutarate <=> 3-Phosphonooxypyruvate + L-Glutamate (R04173, EC 2.6.1.52). Catalysed by phosphoserine aminotransferase: VO01_12665.
3) O-Phospho-L-serine <=> L-Serine. O-Phospho-L-serine + H2O <=> L-Serine + Orthophosphate (R00582, EC 3.1.3.3). Catalysed by phosphoserine phosphatase: VO01_07835.

Proline biosynthesis, glutamate => proline (module M00015, complete in this genome):
1) L-Glutamate <=> L-Glutamyl 5-phosphate. ATP + L-Glutamate <=> ADP + L-Glutamyl 5-phosphate (R00239, EC 2.7.2.11). Catalysed by glutamate 5-kinase: VO01_06585.
2) L-Glutamyl 5-phosphate <=> L-Glutamate 5-semialdehyde. L-Glutamate 5-semialdehyde + Orthophosphate + NADP+ <=> L-Glutamyl 5-phosphate + NADPH + H+ (R03313, EC 1.2.1.41). Catalysed by glutamate-5-semialdehyde dehydrogenase: VO01_06590.
3) L-Glutamate 5-semialdehyde <=> (S)-1-Pyrroline-5-carboxylate. L-Glutamate 5-semialdehyde <=> (S)-1-Pyrroline-5-carboxylate + H2O (R03314). Non-enzymatic.
4) (S)-1-Pyrroline-5-carboxylate <=> L-Proline. L-Proline + NADP+ <=> (S)-1-Pyrroline-5-carboxylate + NADPH + H+ (R01251, EC 1.5.1.2). Catalysed by pyrroline-5-carboxylate reductase: VO01_02500.

GDP-Man biosynthesis, Fru-6P => GDP-Man (module M01000, complete in this genome):
1) D-Fructose 6-phosphate <=> D-Mannose 6-phosphate. D-Mannose 6-phosphate <=> D-Fructose 6-phosphate (R00772, EC 5.3.1.8). Catalysed by mannose-6-phosphate isomerase: VO01_04000.
2) D-Mannose 6-phosphate <=> D-Mannose 1-phosphate (R01818, EC 5.4.2.8). Catalysed by phosphomannomutase: VO01_03795, manB (VO01_04035).
3) D-Mannose 1-phosphate <=> GDP-mannose. GTP + D-Mannose 1-phosphate <=> Diphosphate + GDP-mannose (R00885, EC 2.7.7.13). Catalysed by mannose-1-phosphate guanylyltransferase: VO01_03725.

Cysteine biosynthesis, serine => cysteine (module M00021, complete in this genome):
1) L-Serine <=> O-Acetyl-L-serine. L-Serine + Acetyl-CoA <=> O-Acetyl-L-serine + CoA (R00586, EC 2.3.1.30). Catalysed by serine O-acetyltransferase: VO01_03025, VO01_07175.
2) O-Acetyl-L-serine + Hydrogen sulfide <=> L-Cysteine. O-Acetyl-L-serine + Hydrogen sulfide <=> L-Cysteine + Acetate (R00897, EC 2.5.1.47). Catalysed by cysteine synthase: VO01_03020.

Phosphate acetyltransferase-acetate kinase pathway, acetyl-CoA => acetate (module M00579, complete in this genome):
1) Acetyl-CoA <=> Acetyl phosphate. Acetyl-CoA + Orthophosphate <=> CoA + Acetyl phosphate (R00230, EC 2.3.1.8). Catalysed by phosphate acetyltransferase: VO01_11805.
2) Acetyl phosphate <=> Acetate. ATP + Acetate <=> ADP + Acetyl phosphate (R00315, EC 2.7.2.1). Catalysed by acetate kinase: VO01_00565, VO01_11800.

Proline degradation, proline => glutamate (module M00970, complete in this genome):
1) L-Proline <=> (S)-1-Pyrroline-5-carboxylate. L-Proline + Quinone <=> (S)-1-Pyrroline-5-carboxylate + Hydroquinone (R01253, EC 1.5.5.2). Catalysed by RHH-type transcriptional regulator, proline utilization regulon repressor / proline dehydrogenase / delta 1-pyrroline-5-carboxylate dehydrogenase: VO01_02850.
2) (S)-1-Pyrroline-5-carboxylate <=> L-Glutamate 5-semialdehyde. L-Glutamate 5-semialdehyde <=> (S)-1-Pyrroline-5-carboxylate + H2O (R03314). Non-enzymatic.
3) L-Glutamate 5-semialdehyde <=> L-Glutamate. L-Glutamate 5-semialdehyde + NADP+ + H2O <=> L-Glutamate + NADPH + H+ (R13148, EC 1.2.1.88). Catalysed by RHH-type transcriptional regulator, proline utilization regulon repressor / proline dehydrogenase / delta 1-pyrroline-5-carboxylate dehydrogenase: VO01_02850.

GDP-L-Fuc biosynthesis, GDP-Man => GDP-L-Fuc (module M01016, complete in this genome):
1) GDP-mannose <=> GDP-4-dehydro-6-deoxy-D-mannose. GDP-mannose <=> GDP-4-dehydro-6-deoxy-D-mannose + H2O (R00888, EC 4.2.1.47). Catalysed by GDPmannose 4,6-dehydratase: VO01_07140.
2) GDP-4-dehydro-6-deoxy-D-mannose <=> GDP-L-fucose. GDP-L-fucose + NADP+ <=> GDP-4-dehydro-6-deoxy-D-mannose + NADPH + H+ (R05692, EC 1.1.1.271). Catalysed by GDP-L-fucose synthase: VO01_07135.

beta-Oxidation (module M00087, partly present):
1) Palmitoyl-CoA <=> trans-Hexadec-2-enoyl-CoA. Palmitoyl-CoA + FAD <=> trans-Hexadec-2-enoyl-CoA + FADH2 (R01279, EC 1.3.3.6). Catalysed by acyl-CoA oxidase: VO01_12310.
2) trans-Hexadec-2-enoyl-CoA <=> (S)-3-Hydroxyhexadecanoyl-CoA. Reaction R04738. No gene is listed for this step.
3) (S)-3-Hydroxyhexadecanoyl-CoA <=> 3-Oxopalmitoyl-CoA. (S)-3-Hydroxyhexadecanoyl-CoA + NAD+ <=> 3-Oxopalmitoyl-CoA + NADH + H+ (R04737, EC 1.1.1.35). Catalysed by 3-hydroxyacyl-CoA dehydrogenase: VO01_00845.
4) 3-Oxopalmitoyl-CoA <=> Tetradecanoyl-CoA + Acetyl-CoA. Tetradecanoyl-CoA + Acetyl-CoA <=> CoA + 3-Oxopalmitoyl-CoA (R03991, EC 2.3.1.16). Catalysed by acetyl-CoA acyltransferase: VO01_07455.
5) Tetradecanoyl-CoA <=> trans-Tetradec-2-enoyl-CoA. Tetradecanoyl-CoA + FAD <=> trans-Tetradec-2-enoyl-CoA + FADH2 (R03990, EC 1.3.3.6). Catalysed by acyl-CoA oxidase: VO01_12310.
6) trans-Tetradec-2-enoyl-CoA <=> (S)-3-Hydroxytetradecanoyl-CoA. Reaction R04740. No gene is listed for this step.
7) (S)-3-Hydroxytetradecanoyl-CoA <=> 3-Oxotetradecanoyl-CoA. (S)-3-Hydroxytetradecanoyl-CoA + NAD+ <=> 3-Oxotetradecanoyl-CoA + NADH (R04739, EC 1.1.1.35). Catalysed by 3-hydroxyacyl-CoA dehydrogenase: VO01_00845.
8) 3-Oxotetradecanoyl-CoA <=> Lauroyl-CoA + Acetyl-CoA. Lauroyl-CoA + Acetyl-CoA <=> CoA + 3-Oxotetradecanoyl-CoA (R03858, EC 2.3.1.16). Catalysed by acetyl-CoA acyltransferase: VO01_07455.
9) Lauroyl-CoA <=> 2-trans-Dodecenoyl-CoA. Lauroyl-CoA + FAD <=> 2-trans-Dodecenoyl-CoA + FADH2 (R03857, EC 1.3.3.6). Catalysed by acyl-CoA oxidase: VO01_12310.
10) 2-trans-Dodecenoyl-CoA <=> (S)-3-Hydroxydodecanoyl-CoA. Reaction R04170. No gene is listed for this step.
11) (S)-3-Hydroxydodecanoyl-CoA <=> 3-Oxododecanoyl-CoA. (S)-3-Hydroxydodecanoyl-CoA + NAD+ <=> 3-Oxododecanoyl-CoA + NADH + H+ (R04741, EC 1.1.1.35). Catalysed by 3-hydroxyacyl-CoA dehydrogenase: VO01_00845.
12) 3-Oxododecanoyl-CoA <=> Decanoyl-CoA + Acetyl-CoA. Decanoyl-CoA + Acetyl-CoA <=> CoA + 3-Oxododecanoyl-CoA (R04742, EC 2.3.1.16). Catalysed by acetyl-CoA acyltransferase: VO01_07455.
13) Decanoyl-CoA <=> trans-Dec-2-enoyl-CoA. Decanoyl-CoA + FAD <=> trans-Dec-2-enoyl-CoA + FADH2 (R04754, EC 1.3.3.6). Catalysed by acyl-CoA oxidase: VO01_12310.
14) trans-Dec-2-enoyl-CoA <=> (S)-Hydroxydecanoyl-CoA. Reaction R04744. No gene is listed for this step.
15) (S)-Hydroxydecanoyl-CoA <=> 3-Oxodecanoyl-CoA. (S)-Hydroxydecanoyl-CoA + NAD+ <=> 3-Oxodecanoyl-CoA + NADH + H+ (R04743, EC 1.1.1.35). Catalysed by 3-hydroxyacyl-CoA dehydrogenase: VO01_00845.
16) 3-Oxodecanoyl-CoA <=> Octanoyl-CoA + Acetyl-CoA. Octanoyl-CoA + Acetyl-CoA <=> CoA + 3-Oxodecanoyl-CoA (R03778, EC 2.3.1.16). Catalysed by acetyl-CoA acyltransferase: VO01_07455.
17) Octanoyl-CoA <=> trans-Oct-2-enoyl-CoA. Octanoyl-CoA + FAD <=> trans-Oct-2-enoyl-CoA + FADH2 (R03777, EC 1.3.3.6). Catalysed by acyl-CoA oxidase: VO01_12310.
18) trans-Oct-2-enoyl-CoA <=> (S)-3-Hydroxyoctanoyl-CoA. Reaction R04746. No gene is listed for this step.
19) (S)-3-Hydroxyoctanoyl-CoA <=> 3-Oxooctanoyl-CoA. (S)-3-Hydroxyoctanoyl-CoA + NAD+ <=> 3-Oxooctanoyl-CoA + NADH + H+ (R04745, EC 1.1.1.35). Catalysed by 3-hydroxyacyl-CoA dehydrogenase: VO01_00845.
20) 3-Oxooctanoyl-CoA <=> Hexanoyl-CoA + Acetyl-CoA. Hexanoyl-CoA + Acetyl-CoA <=> CoA + 3-Oxooctanoyl-CoA (R04747, EC 2.3.1.16). Catalysed by acetyl-CoA acyltransferase: VO01_07455.
21) Hexanoyl-CoA <=> trans-Hex-2-enoyl-CoA. Hexanoyl-CoA + FAD <=> trans-Hex-2-enoyl-CoA + FADH2 (R04751, EC 1.3.3.6). Catalysed by acyl-CoA oxidase: VO01_12310.
22) trans-Hex-2-enoyl-CoA <=> (S)-Hydroxyhexanoyl-CoA. Reaction R04749. No gene is listed for this step.
23) (S)-Hydroxyhexanoyl-CoA <=> 3-Oxohexanoyl-CoA. (S)-Hydroxyhexanoyl-CoA + NAD+ <=> 3-Oxohexanoyl-CoA + NADH + H+ (R04748, EC 1.1.1.35). Catalysed by 3-hydroxyacyl-CoA dehydrogenase: VO01_00845.
24) 3-Oxohexanoyl-CoA <=> Butanoyl-CoA + Acetyl-CoA. Acetyl-CoA + Butanoyl-CoA <=> CoA + 3-Oxohexanoyl-CoA (R01177, EC 2.3.1.16). Catalysed by acetyl-CoA acyltransferase: VO01_07455.
25) Butanoyl-CoA <=> Crotonoyl-CoA. Butanoyl-CoA + FAD <=> FADH2 + Crotonoyl-CoA (R01175, EC 1.3.3.6). Catalysed by acyl-CoA oxidase: VO01_12310.
26) Crotonoyl-CoA <=> (S)-3-Hydroxybutanoyl-CoA. Reaction R03026. No gene is listed for this step.
27) (S)-3-Hydroxybutanoyl-CoA <=> Acetoacetyl-CoA. (S)-3-Hydroxybutanoyl-CoA + NAD+ <=> Acetoacetyl-CoA + NADH + H+ (R01975, EC 1.1.1.35). Catalysed by 3-hydroxyacyl-CoA dehydrogenase: VO01_00845.
28) Acetoacetyl-CoA <=> Acetyl-CoA. 2 Acetyl-CoA <=> CoA + Acetoacetyl-CoA (R00238, EC 2.3.1.16). Catalysed by acetyl-CoA acyltransferase: VO01_07455.

Heme biosynthesis, plants and bacteria, glutamate => heme (module M00121, partly present):
1) L-Glutamate <=> L-Glutamyl-tRNA(Glu). tRNA(Glu) + L-Glutamate + ATP <=> L-Glutamyl-tRNA(Glu) + Diphosphate + AMP (R05578, EC 6.1.1.17). Catalysed by glutamyl-tRNA synthetase: VO01_04405.
2) L-Glutamyl-tRNA(Glu) <=> (S)-4-Amino-5-oxopentanoate. L-Glutamyl-tRNA(Glu) + NADPH + H+ <=> (S)-4-Amino-5-oxopentanoate + tRNA(Glu) + NADP+ (R04109, EC 1.2.1.70). Catalysed by glutamyl-tRNA reductase: VO01_02685.
3) (S)-4-Amino-5-oxopentanoate <=> 5-Aminolevulinate. 5-Aminolevulinate <=> (S)-4-Amino-5-oxopentanoate (R02272, EC 5.4.3.8). Catalysed by glutamate-1-semialdehyde 2,1-aminomutase: VO01_02750.
4) 5-Aminolevulinate <=> Porphobilinogen. 2 5-Aminolevulinate <=> Porphobilinogen + 2 H2O (R00036, EC 4.2.1.24). Catalysed by porphobilinogen synthase: VO01_02745.
5) Porphobilinogen <=> Hydroxymethylbilane. 4 Porphobilinogen + H2O <=> Hydroxymethylbilane + 4 Ammonia (R00084, EC 2.5.1.61). Catalysed by hydroxymethylbilane synthase: VO01_02735.
6) Hydroxymethylbilane <=> Uroporphyrinogen III. Hydroxymethylbilane <=> Uroporphyrinogen III + H2O (R03165, EC 4.2.1.75). Catalysed by uroporphyrinogen-III synthase: VO01_02740.
7) Uroporphyrinogen III <=> Coproporphyrinogen III. Uroporphyrinogen III <=> Coproporphyrinogen III + 4 CO2 (R03197, EC 4.1.1.37). Catalysed by uroporphyrinogen decarboxylase: VO01_02690.
8) Coproporphyrinogen III <=> Protoporphyrinogen IX. Reaction R03220 or R06895. No gene is listed for this step.
9) Protoporphyrinogen IX <=> Protoporphyrin. Protoporphyrinogen IX + 3 Oxygen <=> Protoporphyrin + 3 Hydrogen peroxide (R03222, EC 1.3.3.4). Catalysed by protoporphyrinogen/coproporphyrinogen III oxidase: VO01_02695.
10) Protoporphyrin <=> Heme. Protoporphyrin + Fe2+ <=> Heme + 2 H+ (R00310, EC 4.98.1.1). Catalysed by protoporphyrin/coproporphyrin ferrochelatase: VO01_02730.

Riboflavin biosynthesis, plants and bacteria, GTP => riboflavin/FMN/FAD (module M00125, partly present):
1) GTP <=> 2,5-Diamino-6-(5-phospho-D-ribosylamino)pyrimidin-4(3H)-one. GTP + 4 H2O <=> Formate + 2,5-Diamino-6-(5-phospho-D-ribosylamino)pyrimidin-4(3H)-one + 2 Orthophosphate (R00425, EC 3.5.4.25). Catalysed by 3,4-dihydroxy 2-butanone 4-phosphate synthase / GTP cyclohydrolase II: VO01_11450.
2) 2,5-Diamino-6-(5-phospho-D-ribosylamino)pyrimidin-4(3H)-one <=> 5-Amino-6-(5'-phosphoribosylamino)uracil. 2,5-Diamino-6-(5-phospho-D-ribosylamino)pyrimidin-4(3H)-one + H2O <=> 5-Amino-6-(5'-phosphoribosylamino)uracil + Ammonia (R03459, EC 3.5.4.26). Catalysed by diaminohydroxyphosphoribosylaminopyrimidine deaminase / 5-amino-6-(5-phosphoribosylamino)uracil reductase: VO01_11440.
3) 5-Amino-6-(5'-phosphoribosylamino)uracil <=> 5-Amino-6-(5'-phospho-D-ribitylamino)uracil. 5-Amino-6-(5'-phospho-D-ribitylamino)uracil + NADP+ <=> 5-Amino-6-(5'-phosphoribosylamino)uracil + NADPH + H+ (R03458, EC 1.1.1.193). Catalysed by diaminohydroxyphosphoribosylaminopyrimidine deaminase / 5-amino-6-(5-phosphoribosylamino)uracil reductase: VO01_11440.
4) 5-Amino-6-(5'-phospho-D-ribitylamino)uracil <=> 5-Amino-6-(1-D-ribitylamino)uracil. Reaction R07280. No gene is listed for this step.
5) New starting compound: D-Ribulose 5-phosphate <=> L-3,4-Dihydroxybutan-2-one 4-phosphate. D-Ribulose 5-phosphate <=> L-3,4-Dihydroxybutan-2-one 4-phosphate + Formate (R07281, EC 4.1.99.12). Catalysed by 3,4-dihydroxy 2-butanone 4-phosphate synthase / GTP cyclohydrolase II: VO01_11450.
6) 5-Amino-6-(1-D-ribitylamino)uracil + L-3,4-Dihydroxybutan-2-one 4-phosphate <=> 6,7-Dimethyl-8-(D-ribityl)lumazine. 5-Amino-6-(1-D-ribitylamino)uracil + L-3,4-Dihydroxybutan-2-one 4-phosphate <=> 6,7-Dimethyl-8-(D-ribityl)lumazine + 2 H2O + Orthophosphate (R04457, EC 2.5.1.78). Catalysed by 6,7-dimethyl-8-ribityllumazine synthase: VO01_11455.
7) 6,7-Dimethyl-8-(D-ribityl)lumazine <=> Riboflavin. 2 6,7-Dimethyl-8-(D-ribityl)lumazine <=> Riboflavin + 5-Amino-6-(1-D-ribitylamino)uracil (R00066, EC 2.5.1.9). Catalysed by riboflavin synthase: VO01_11445.
8) Riboflavin <=> FMN. ATP + Riboflavin <=> ADP + FMN (R00549, EC 2.7.1.26). Catalysed by riboflavin kinase / FMN adenylyltransferase: VO01_09955.
9) FMN <=> FAD. ATP + FMN <=> Diphosphate + FAD (R00161, EC 2.7.7.2). Catalysed by riboflavin kinase / FMN adenylyltransferase: VO01_09955.

C5 isoprenoid biosynthesis, non-mevalonate pathway (module M00096, partly present):
1) D-Glyceraldehyde 3-phosphate + Pyruvate <=> 1-Deoxy-D-xylulose 5-phosphate. Pyruvate + D-Glyceraldehyde 3-phosphate <=> 1-Deoxy-D-xylulose 5-phosphate + CO2 (R05636, EC 2.2.1.7). Catalysed by 1-deoxy-D-xylulose-5-phosphate synthase: VO01_07445.
2) 1-Deoxy-D-xylulose 5-phosphate <=> 2-C-Methyl-D-erythritol 4-phosphate. 2-C-Methyl-D-erythritol 4-phosphate + NADP+ <=> 1-Deoxy-D-xylulose 5-phosphate + NADPH + H+ (R05688, EC 1.1.1.267). Catalysed by 1-deoxy-D-xylulose-5-phosphate reductoisomerase: VO01_10050.
3) 2-C-Methyl-D-erythritol 4-phosphate <=> 4-(Cytidine 5'-diphospho)-2-C-methyl-D-erythritol. 2-C-Methyl-D-erythritol 4-phosphate + CTP <=> 4-(Cytidine 5'-diphospho)-2-C-methyl-D-erythritol + Diphosphate (R05633, EC 2.7.7.60). Catalysed by 2-C-methyl-D-erythritol 4-phosphate cytidylyltransferase / 2-C-methyl-D-erythritol 2,4-cyclodiphosphate synthase: VO01_12770.
4) 4-(Cytidine 5'-diphospho)-2-C-methyl-D-erythritol <=> 2-Phospho-4-(cytidine 5'-diphospho)-2-C-methyl-D-erythritol. 4-(Cytidine 5'-diphospho)-2-C-methyl-D-erythritol + ATP <=> 2-Phospho-4-(cytidine 5'-diphospho)-2-C-methyl-D-erythritol + ADP (R05634, EC 2.7.1.148). Catalysed by 4-diphosphocytidyl-2-C-methyl-D-erythritol kinase: VO01_10985.
5) 2-Phospho-4-(cytidine 5'-diphospho)-2-C-methyl-D-erythritol <=> 2-C-Methyl-D-erythritol 2,4-cyclodiphosphate. 2-Phospho-4-(cytidine 5'-diphospho)-2-C-methyl-D-erythritol <=> 2-C-Methyl-D-erythritol 2,4-cyclodiphosphate + CMP (R05637, EC 4.6.1.12). Catalysed by 2-C-methyl-D-erythritol 4-phosphate cytidylyltransferase / 2-C-methyl-D-erythritol 2,4-cyclodiphosphate synthase: VO01_12770.
